A KEGG organism pathway
Organism: Serratia sp. FS14 (Prokaryotes > Bacteria > Enterobacteria > Serratia)
Derived from the reference map by orthology, which does not show that the pathway is active here.

## Reaction sequence 1
Step 1: 3-Phospho-D-glycerate => 3-Phosphonooxypyruvate. 3-Phospho-D-glycerate + NAD+ <=> 3-Phosphonooxypyruvate + NADH + H+ (R01513, EC 1.1.1.95). Catalysed by D-3-phosphoglycerate dehydrogenase / 2-oxoglutarate reductase: L085_08325.
Step 2: 3-Phosphonooxypyruvate => O-Phospho-L-serine. O-Phospho-L-serine + 2-Oxoglutarate <=> 3-Phosphonooxypyruvate + L-Glutamate (R04173, EC 2.6.1.52). Catalysed by phosphoserine aminotransferase: L085_20035.
Step 3: O-Phospho-L-serine => L-Serine. O-Phospho-L-serine + H2O <=> L-Serine + Orthophosphate (R00582, EC 3.1.3.3). Catalysed by phosphoserine phosphatase: serB (L085_00975).

## Reaction sequence 2 (genes listed for only part of it)
Step 1: Formaldehyde => Glycerone. Reaction R01440. No gene is listed for this step.
Step 2: Glycerone => Glycerone phosphate. Reaction R01011. No gene is listed for this step.
Step 3: Glycerone phosphate <=> D-Fructose 1,6-bisphosphate. D-Fructose 1,6-bisphosphate <=> Glycerone phosphate + D-Glyceraldehyde 3-phosphate (R01068, EC 4.1.2.13). Catalysed by fructose-bisphosphate aldolase, class II: L085_08265; fructose-bisphosphate aldolase, class I: L085_10235.
Step 4: D-Fructose 1,6-bisphosphate => D-Fructose 6-phosphate. D-Fructose 1,6-bisphosphate + H2O <=> D-Fructose 6-phosphate + Orthophosphate (R00762, EC 3.1.3.11). Catalysed by fructose-1,6-bisphosphatase II: glpX (L085_03925); fructose-1,6-bisphosphatase I: L085_02055.

## Further reactions
- Glycine => L-Serine. 5,10-Methylenetetrahydrofolate + Glycine + H2O <=> Tetrahydrofolate + L-Serine (R00945, EC 2.1.2.1). Catalysed by glycine hydroxymethyltransferase: glyA (L085_09920).
- 2-Phospho-D-glycerate <=> Phosphoenolpyruvate. 2-Phospho-D-glycerate <=> Phosphoenolpyruvate + H2O (R00658, EC 4.2.1.11). Catalysed by enolase 1/2/3: eno (L085_00350), L085_16555.
- Phosphoenolpyruvate => Oxaloacetate. Orthophosphate + Oxaloacetate <=> H2O + Phosphoenolpyruvate + CO2 (R00345, EC 4.1.1.31). Catalysed by phosphoenolpyruvate carboxylase: L085_03845.
- Oxaloacetate => (S)-Malate. (S)-Malate + NAD+ <=> Oxaloacetate + NADH + H+ (R00342, EC 1.1.1.37). Catalysed by malate dehydrogenase: L085_02030, L085_06315.
- Acetate <=> Acetyl phosphate. ATP + Acetate <=> ADP + Acetyl phosphate (R00315, EC 2.7.2.1). Catalysed by acetate kinase: L085_11555.
- Acetyl phosphate <=> Acetyl-CoA. Acetyl-CoA + Orthophosphate <=> CoA + Acetyl phosphate (R00230, EC 2.3.1.8). Catalysed by phosphate acetyltransferase: L085_11550.
- Acetate <=> Acetyl-CoA. ATP + Acetate + CoA <=> AMP + Diphosphate + Acetyl-CoA (R00235, EC 6.2.1.1). Catalysed by acetyl-CoA synthetase: L085_02550.
- (2R)-3-Sulfolactate => 3-Sulfopyruvate. (2R)-3-Sulfolactate + NAD+ <=> 3-Sulfopyruvate + NADH + H+ (R07136, EC 1.1.1.37). Catalysed by malate dehydrogenase: L085_02030, L085_06315.
- D-Fructose 6-phosphate => D-Fructose 1,6-bisphosphate. ATP + D-Fructose 6-phosphate <=> ADP + D-Fructose 1,6-bisphosphate (R00756, EC 2.7.1.11). Catalysed by 6-phosphofructokinase 1: L085_03970.
- L-Serine => 5,10-Methylenetetrahydromethanopterin. L-Serine + 5,6,7,8-Tetrahydromethanopterin <=> 5,10-Methylenetetrahydromethanopterin + Glycine + H2O (R09099, EC 2.1.2.1). Catalysed by glycine hydroxymethyltransferase: glyA.
- 2-Phospho-D-glycerate <=> 3-Phospho-D-glycerate (R01518, EC 5.4.2.11, 5.4.2.12). Catalysed by 2,3-bisphosphoglycerate-dependent phosphoglycerate mutase: L085_22170; 2,3-bisphosphoglycerate-independent phosphoglycerate mutase: L085_04035; 2,3-bisphosphoglycerate-dependent phosphoglycerate mutase: L085_00910.
- Formate => CO2. Formate + NAD+ <=> H+ + CO2 + NADH (R00519, EC 1.17.1.9). Catalysed by formate dehydrogenase major subunit: L085_04795, L085_04800; formate dehydrogenase iron-sulfur subunit: L085_04805; formate dehydrogenase subunit gamma: L085_04810.
- Pyruvate => Phosphoenolpyruvate. ATP + Pyruvate + H2O <=> AMP + Phosphoenolpyruvate + Orthophosphate (R00199, EC 2.7.9.2). Catalysed by pyruvate, water dikinase: L085_17750.
- S-(Hydroxymethyl)glutathione => S-Formylglutathione. S-(Hydroxymethyl)glutathione + NAD+ <=> S-Formylglutathione + NADH + H+ (R06983, EC 1.1.1.284). Catalysed by S-(hydroxymethyl)glutathione dehydrogenase / alcohol dehydrogenase: L085_20795.
- S-Formylglutathione => Formate. S-Formylglutathione + H2O <=> Formate + Glutathione (R00527, EC 3.1.2.12). Catalysed by S-formylglutathione hydrolase: L085_20800.
- Trimethylamine N-oxide => Trimethylamine. Trimethylamine + 2 Ferricytochrome c + H2O <=> Trimethylamine N-oxide + 2 Ferrocytochrome c + 2 H+ (R02560, EC 1.7.2.3). Catalysed by trimethylamine-N-oxide reductase (cytochrome c): L085_12010.

## Other genes on the map
- L085_12015: trimethylamine N-oxide (TMAO) reductase I, cytochrome c-type subunit [K03532]

## Compounds on the reference map, across all species
CO2; Pyruvate; Acetyl-CoA; Acetate; Oxaloacetate; Glycine; Glyoxylate; Formate; L-Serine; Formaldehyde; Phosphoenolpyruvate; L-Tyrosine; D-Fructose 6-phosphate; Tetrahydrofolate; Glycerone phosphate; D-Glyceraldehyde 3-phosphate; Methanol; 5,10-Methylenetetrahydrofolate; (S)-Malate; Hydroxypyruvate; Glycerone; 3-Phospho-D-glycerate; D-Ribulose 5-phosphate; Methylamine; Acetyl phosphate; D-Xylulose 5-phosphate; CO; D-Glycerate; 2-Oxoadipate; D-Fructose 1,6-bisphosphate; Tyramine; Dimethylamine; Trimethylamine; Sulfoacetaldehyde; 2-Phospho-D-glycerate; Methanofuran; Coenzyme F420; Formylmethanofuran; O-Phospho-L-serine; S-Formylglutathione; N-Methyl-L-glutamate; Reduced coenzyme F420; Trimethylamine N-oxide; 5,6,7,8-Tetrahydromethanopterin; 5-Formyl-5,6,7,8-tetrahydromethanopterin; Methane; 3-Phosphonooxypyruvate; Coenzyme M; 2-(Methylthio)ethanesulfonate; 5,10-Methenyltetrahydromethanopterin; L-Malyl-CoA; 5,10-Methylenetetrahydromethanopterin; 5-Methyl-5,6,7,8-tetrahydromethanopterin; Coenzyme B; 5-Amino-6-(1-D-ribitylamino)uracil; Coenzyme M 7-mercaptoheptanoylthreonine-phosphate heterodisulfide; 3-Sulfopyruvate; D-arabino-Hex-3-ulose 6-phosphate; (2R)-O-Phospho-3-sulfolactate; (2R)-3-Sulfolactate; S-(Hydroxymethyl)glutathione; (R)-(Homo)2-citrate; 2-Oxopimelate; 2-Oxosuberate; 7-Oxoheptanoic acid; 7-Mercaptoheptanoic acid; 7-Mercaptoheptanoylthreonine; (-)-threo-Iso(homo)2-citrate; (R)-(Homo)3-citrate; (-)-threo-Iso(homo)3-citrate; 5-Methyl-H4SPT; Tetrahydrosarcinapterin; Coenzyme F420-3; Coenzyme F420-1; Coenzyme F420-0; 7,8-Didemethyl-8-hydroxy-5-deazariboflavin; (2S)-Lactyl-2-diphospho-5'-guanosine; (2S)-2-Phospholactate; cis-(Homo)2-aconitate; cis-(Homo)3-aconitate; gamma-Glutamyltyramine; (5-Formylfuran-3-yl)methyl phosphate; [5-(Aminomethyl)furan-3-yl]methyl phosphate; [5-(Aminomethyl)furan-3-yl]methyl diphosphate; (4-{4-[2-(gamma-L-Glutamylamino)ethyl]phenoxymethyl}furan-2-yl)methanamine; 5-Amino-5-(4-hydroxybenzyl)-6-(D-ribitylimino)-5,6-dihydrouracil; Dehydro coenzyme F420-0; Enolpyruvoyl-2-diphospho-5'-guanosine

The pathway described above: Methane metabolism - Serratia sp. FS14
KEGG pathway serf00680
Class: Metabolism > Energy metabolism

Methane is metabolized principally by methanotrophs and methanogens in the global carbon cycle. Methanotrophs consume methane as the only source of carbon, while methanogens produce methane as a metabolic byproduct. Methylotrophs, which are microorganisms that can obtain energy for growth by oxidizing one-carbon compounds, such as methanol and methane, are situated between methanotrophs and methanogens. Methanogens can obtain energy for growth by converting a limited number of substrates to methane under anaerobic conditions. Three types of methanogenic pathways are known: CO2 to methane, methanol to methane, and acetate to methane. Methanogens use 2-mercaptoethanesulfonate (CoM; coenzyme M) as the terminal methyl carrier in methanogenesis and have four enzymes for CoM biosynthesis. Coenzyme B-Coenzyme M heterodisulfide reductase (Hdr), requiring for the final reaction steps of methanogenic pathway, is divided into two types: cytoplasmic HdrABC in most methanogens and membrane-bound HdrED in Methanosarcina species. In methanotrophs and methyltrophs methane is oxidized to form formaldehyde, which is at the diverging point for further oxidation to CO2 for energy source and assimilation for biosynthesis. There are three pathways that convert formaldehyde to C2 or C3 compounds: serine pathway, ribulose monophosphate pathway, and xylulose monophosphate pathway. The first two pathways are found in prokaryotes and the third is found in yeast. As a special case of methylotrophs, various amines can be used as carbon sources in trimethylamine metabolism.

## Modules complete in this genome
- Serine biosynthesis, glycerate-3P => serine (M00020)

## Related pathways
- Glycolysis / Gluconeogenesis; Pentose phosphate pathway; Glycine, serine and threonine metabolism; Lysine biosynthesis; Glyoxylate and dicarboxylate metabolism; Other carbon fixation pathways; Riboflavin metabolism; Folate biosynthesis; Nitrogen metabolism; Sulfur metabolism
